starting_model (opencobra/cobratoolbox): Hyaluronan Metabolism
Organism: Homo sapiens
5 reactions and 6 genes.

reaction | equation | compartment | EC | gene rule | PMID
GLCAASE8ly: Beta-glucuronidase, lysosomal | H2O + hyaluronan => D-Glucuronate + hyaluronan degradation product 1 | lysosome | - | GUSB | -
NACHEX27ly: Beta-N-acetylhexosaminidase, lysosomal | H2O + hyaluronan degradation product 1 => N-Acetyl-D-glucosamine + hyaluronan biosynthesis, precursor 1 | lysosome | - | (HEXA and HEXB) or (HEXA) or (HEXB) | -
GLCAASE9ly: Beta-glucuronidase, lysosomal | 2 H2O + hyaluronan biosynthesis, precursor 1 => N-Acetyl-D-glucosamine + D-Glucuronate | lysosome | - | GUSB | -
HAS1: Hyaluronan synthase | UDP-N-acetyl-D-glucosamine [cytosol] + UDP-D-glucuronate [cytosol] => 2 H+ [cytosol] + 2 UDP [cytosol] + hyaluronan biosynthesis, precursor 1 [extracellular space] | several | - | (HAS3) or (HAS1) or (HAS3) or (HAS2) | -
HAS2: Hyaluronan synthase | hyaluronan biosynthesis, precursor 1 [extracellular space] + UDP-N-acetyl-D-glucosamine [cytosol] + UDP-D-glucuronate [cytosol] => 2 H+ [cytosol] + 2 UDP [cytosol] + hyaluronan [extracellular space] | several | - | (HAS3) or (HAS1) or (HAS3) or (HAS2) | -

Genes: GUSB, HAS3, HAS1, HAS2, HEXA, HEXB